Needed Glycerolipid metabolsim in Caenorhabditis elegans
Subsystem of mergedModel (LewisLabUCSD/celegans_reconciliation), a genome-scale metabolic model of Caenorhabditis elegans. It holds 3 reactions and 9 genes.

- GTP + CoA + R total → Phosphate + GDP + R total Coenzyme A in the cytosol. carboxylic acid—CoA ligase (GDP-forming), no gene assigned. Synonyms: acyl-CoA synthetase (GDP-forming), acyl coenzyme A synthetase (guanosine diphosphate forming)
citations:
- H2O + R total Coenzyme A → H+ + CoA + R total in the cytosol. acyl-CoA hydrolase, no gene assigned. Synonyms: acyl coenzyme A thioesterase, acyl coenzyme A hydrolase, thioesterase B, thioesterase II, acyl-CoA thioesterase,
citations:
- ATP + CoA + R total → Diphosphate + AMP + R total Coenzyme A in the cytosol. butyrate—CoA ligase, encoded by acs-23 or acs-2 or acs-3 or acs-4 or acs-5 or acs-13 or acs-15 or acs-17 or acs-18. Synonyms: butyryl-CoA synthetase, fatty acid thiokinase (medium chain), acyl-activating enzyme, fatty acid elongase, fatty acid                              activating enzyme, fatty acyl coenzyme A synthetase, medium chain acyl-CoA synthetase, butyryl-coenzyme A synthetase,                          L-(+)-3-hydroxybutyryl CoA ligase, short-chain acyl-CoA synthetase
citations: